Cardiolipin Biosynthesis CL(12:0/i-12:0/15:0/a-25:0) (PW268879)

Organism: Mus musculus
Category: Metabolic
Propagated by homology from PW194389

Description
Cardiolipin (CL) is an important component of the inner mitochondrial membrane where it constitutes about 20% of the total lipid composition. It is essential for the optimal function of numerous enzymes that are involved in mitochondrial energy metabolism (Wikipedia). Cardiolipin biosynthesis occurs mainly in the mitochondria, but there also exists an alternative synthesis route for CDP-diacylglycerol that takes place in the endoplasmic reticulum. This second route may supplement this pathway. All membrane-localized enzymes are coloured dark green in the image. First, dihydroxyacetone phosphate (or glycerone phosphate) from glycolysis is used by the cytosolic enzyme glycerol-3-phosphate dehydrogenase [NAD(+)] to synthesize sn-glycerol 3-phosphate. Second, the mitochondrial outer membrane enzyme glycerol-3-phosphate acyltransferase esterifies an acyl-group to the sn-1 position of sn-glycerol 3-phosphate to form 1-acyl-sn-glycerol 3-phosphate (lysophosphatidic acid or LPA). Third, the enzyme 1-acyl-sn-glycerol-3-phosphate acyltransferase converts LPA into phosphatidic acid (PA or 1,2-diacyl-sn-glycerol 3-phosphate) by esterifying an acyl-group to the sn-2 position of the glycerol backbone. PA is then transferred to the inner mitochondrial membrane to continue cardiolipin synthesis. Fourth, magnesium-dependent phosphatidate cytidylyltransferase catalyzes the conversion of PA into CDP-diacylglycerol. Fifth, CDP-diacylglycerol--glycerol-3-phosphate 3-phosphatidyltransferase synthesizes phosphatidylglycerophosphate (PGP). Sixth, phosphatidylglycerophosphatase and protein-tyrosine phosphatase dephosphorylates PGP to form phosphatidylglycerol (PG). Last, cardiolipin synthase catalyzes the synthesis of cardiolipin by transferring a phosphatidyl group from a second CDP-diacylglycerol to PG. It requires a divalent metal cation cofactor.